Wolbachia sp. endosymbiont of Drosophila melanogaster SEED model (ModelSEED/ProjectNotebooks): Ubiquinone Biosynthesis
Organism: Wolbachia sp.
7 reactions and 8 genes.

1. Hydroxybenzoate octaprenyltransferase, EC 2.5.1.-
   4-Hydroxybenzoate + Farnesylfarnesylgeraniol → PPi + 3-Octaprenyl-4-hydroxybenzoate  (cytosol)
   Genes: peg.1189

2. Octaprenyl-hydroxybenzoate decarboxylase, EC 4.1.1.-
   H+ + 3-Octaprenyl-4-hydroxybenzoate → CO2 + 2-Octaprenylphenol  (cytosol)
   Genes: peg.1188 or peg.494

3. rxn03394, EC 1.14.13.-
   NADPH + O2 + H+ + 2-Octaprenylphenol → H2O + NADP + 2-Octaprenyl-6-hydroxyphenol  (cytosol)
   Genes: peg.839

4. 2-octaprenyl-6-hydroxyphenol methylase, EC 2.1.1.64
   S-Adenosyl-L-methionine + 2-Octaprenyl-6-hydroxyphenol ⇌ S-Adenosyl-homocysteine + H+ + 2-Octaprenyl-6-methoxyphenol  (cytosol)
   Genes: peg.310

5. 2-octaprenyl-6-methoxyphenol hydroxylase
   O2 + 2-Octaprenyl-6-methoxyphenol → H2O + 2-Octaprenyl-6-methoxy-1,4-benzoquinone  (cytosol)
   Genes: peg.157

6. rxn03397, EC 2.1.1.-
   S-Adenosyl-L-methionine + 2-Octaprenyl-6-methoxy-1,4-benzoquinone → S-Adenosyl-homocysteine + H+ + 2-Octaprenyl-3-methyl-6-methoxy-1,4-benzoquinone  (cytosol)
   Genes: peg.350

7. 2-Octaprenyl-3-methyl-6-methoxy-1,4-benzoquinone ,NADPH2:oxygen, EC 1.14.13.-
   NADPH + O2 + 2-Octaprenyl-3-methyl-6-methoxy-1,4-benzoquinone → H2O + NADP + 2-Octaprenyl-3-methyl-5-hydroxy-6-methoxy-1,4-benzoquinone  (cytosol)
   Genes: peg.986